Gut microbiome atlas model msp_0757: Nitrogen metabolism
Organism: [Clostridium] sp. 28 12 & CAG:356 (metagenomic species pangenome msp_0757)
5 reactions.
The model file names no subsystems; reactions are grouped by the subsystem or pathway that their identifiers have in BiGG, VMH, KEGG or MetaCyc, so a group may be only a fragment of its pathway.

1. Ammonia:(acceptor) oxidoreductase (rxn00109), EC 1.7.1.10, 1.7.99.1
   NADH + 2 H+ + Hydroxylamine -> H2O + NAD + NH3  (cytosol)

2. ATP:carbamate phosphotransferase (rxn01016), EC 2.7.2.2
   ADP + Carbamoylphosphate -> ATP + H+ + Carbamate  (cytosol)

3. reduced ferredoxin:dinitrogen oxidoreductase (ATP-hydrolysing) (rxn06874), EC 1.18.6.1
   16 H2O + 16 ATP + N2 + 8 Reducedferredoxin <-> 16 ADP + 16 Phosphate + 2 NH3 + 6 H+ + 8 Oxidizedferredoxin + H2  (cytosol)

4. ammonium-hydroxide:NADP+ oxidoreductase (rxn14028), EC 1.7.1.4
   H2O + 3 NAD + NH4OH -> 3 NADH + 3 H+ + Nitrite  (cytosol)

5. Ferrocytochrome-c:oxygen oxidoreductase (rxn00567), EC 1.7.2.1
   2 H+ + Nitrite + Cytochrome c2+ -> H2O + Cytochrome c3+ + NO  (cytosol)